halo_keggmodel_40 (Halo-GEM): Monobactam biosynthesis
Organism: an organism that the file does not name
6 reactions and 10 genes.

reaction | equation | compartment | EC | gene rule | PMID
R00480: ATP:L-aspartate 4-phosphotransferase | ATP + L-Aspartate <=> ADP + 4-Phospho-L-aspartate | system | 2.7.2.4 | g2700 | -
R00529: ATP:sulfate adenylyltransferase | ATP + Sulfate <=> Diphosphate + Adenylyl sulfate | system | 2.7.7.4 | g0550 or g0468 or g0551 or g0469 | -
R04198: 2,3,4,5-tetrahydrodipicolinate:NAD+ 4-oxidoreductase | H2O + NAD+ + 2,3,4,5-Tetrahydrodipicolinate <=> NADH + H+ + (2S,4S)-4-Hydroxy-2,3,4,5-tetrahydrodipicolinate | system | 1.17.1.8 | g2277 | -
R04199: 2,3,4,5-tetrahydrodipicolinate:NADP+ 4-oxidoreductase | H2O + NADP+ + 2,3,4,5-Tetrahydrodipicolinate <=> NADPH + H+ + (2S,4S)-4-Hydroxy-2,3,4,5-tetrahydrodipicolinate | system | 1.17.1.8 | g2277 | -
R10147: L-aspartate-4-semialdehyde hydro-lyase [adding pyruvate and cyclizing; (2S,4S)-4-hydroxy-2,3,4,5-tetrahydrodipicolinate-forming] | Pyruvate + L-Aspartate 4-semialdehyde <=> H2O + (2S,4S)-4-Hydroxy-2,3,4,5-tetrahydrodipicolinate | system | 4.3.3.7 | g1167 or g0776 | -
R06633: (S)-4-hydroxymandelate:oxygen 1-oxidoreductase | Oxygen + (S)-4-Hydroxymandelate <=> Hydrogen peroxide + 4-Hydroxyphenylglyoxylate | system | 1.1.3.46 | g3828 or g2000 | -

Genes: g2700, g0550, g0468, g0551, g0469, g2277, g3828, g2000, g1167, g0776